Benzoate degradation in Escherichia coli HM46
Subsystem of AGORA2 Escherichia coli HM46, a genome-scale metabolic model of Escherichia coli HM46, version 2.01. It holds 4 reactions and 4 genes.

- CoA + 3-Oxoadipyl-CoA -> Acetyl-CoA + Succinyl-CoA in the cytosol. 3-oxoadipyl-CoA thiolase (EC 2.3.1.174), no gene assigned.
- cis-1,2-dihydroxycyclohexa-3,5-diene-1-carboxylate + NAD+ -> Catechol + CO2 + H+ + NADH in the cytosol. 1,2-dihydrodihydroxybenzoate dehydrogenase (EC 1.3.1.25), encoded by WP_000347633.1.
- Benzoylformate + H+ <-> Benzaldehyde + CO2 in the cytosol. benzoylformate carboxy-lyase, encoded by HM46_RS11480.
- 2-Carboxy-2,5-dihydro-5-oxofuran-2-acetate + H+ -> 5-Oxo-4,5-dihydrofuran-2-acetate + CO2 in the cytosol. 4-carboxymuconolactone decarboxylase (EC 4.1.1.44), encoded by WP_000843778.1 or HM46_RS19050.

Genes: WP_000347633.1, HM46_RS11480, WP_000843778.1, HM46_RS19050